AGORA 1.03 Escherichia coli SE11: Reactions with no subsystem
Organism: Escherichia coli SE11
30 reactions and 78 genes.

1. ATP synthase (four protons for one ATP)
   ADP [cytosol] + 4 H+ [extracellular space] + phosphate [cytosol] => ATP [cytosol] + H2O [cytosol] + 3 H+ [cytosol]
   Genes: 6666666.59080.peg.4255 and 6666666.59080.peg.4253 and 6666666.59080.peg.4254 and 6666666.59080.peg.4257 and 6666666.59080.peg.4250 and 6666666.59080.peg.4251 and 6666666.59080.peg.4252 and 6666666.59080.peg.4256 and 6666666.59080.peg.4249

2. cytochrome oxidase bd (ubiquinol-8: 2 protons)
   2 H+ [cytosol] + 0.5 O2 [cytosol] + Ubiquinol-8 [cytosol] => H2O [cytosol] + 2 H+ [extracellular space] + Ubiquinone-8 [cytosol]
   Genes: 6666666.59080.peg.591 or 6666666.59080.peg.589 or 6666666.59080.peg.592 or ((6666666.59080.peg.937 or 6666666.59080.peg.1185) and (6666666.59080.peg.1186 or 6666666.59080.peg.938)) or (6666666.59080.peg.925) or (6666666.59080.peg.1088 and 6666666.59080.peg.1087) or 6666666.59080.peg.590

3. formate dehydrogenase (quinone-8: 2 protons), EC 1.2.2.1
   Formate [cytosol] + 3 H+ [cytosol] + Ubiquinone-8 [cytosol] => CO2 [cytosol] + 2 H+ [extracellular space] + Ubiquinol-8 [cytosol]
   Genes: (6666666.59080.peg.1719 or 6666666.59080.peg.1720) and (6666666.59080.peg.4611 or 6666666.59080.peg.4613 or 6666666.59080.peg.4612) and (6666666.59080.peg.4410 or 6666666.59080.peg.4409) and (6666666.59080.peg.4408 or 6666666.59080.peg.1721) and 6666666.59080.peg.4407 and 6666666.59080.peg.1722

4. FMNH2-dependent monooxygenase, EC 1.14.14.5
   Reduced FMN + Isethionic acid + O2 => FMN + glycolaldehyde + H2O + H+ + Sulfite  (cytosol)
   Genes: 6666666.59080.peg.1141

5. FMNH2-dependent monooxygenase (methanesulfonate), EC 1.14.14.34, 1.14.14.5, 1.14.14.
   Reduced FMN + methanesulfonate + O2 => formaldehyde + FMN + H2O + H+ + Sulfite  (cytosol)
   Genes: 6666666.59080.peg.1141

6. FMNH2-dependent monooxygenase (ethanesulfonate)
   ethanesulfonate + Reduced FMN + O2 => acetaldehyde + FMN + H2O + H+ + Sulfite  (cytosol)
   Genes: 6666666.59080.peg.1141

7. FMNH2-dependent monooxygenase (butanesulfonate), EC 1.14.14.5
   butanesulfonate + Reduced FMN + O2 => Butanal + FMN + H2O + H+ + Sulfite  (cytosol)
   Genes: 6666666.59080.peg.1141

8. FMN-dependent monooxygenase (hexanesulfonate)
   Reduced FMN + hexanesulfonate + O2 => FMN + H2O + H+ + hexanal + Sulfite  (cytosol)
   Genes: 6666666.59080.peg.1141

9. FMNH2-dependent monooxygenase (sulfoacetate)
   Reduced FMN + O2 + sulfoacetate => FMN + glyoxylate + H2O + H+ + Sulfite  (cytosol)
   Genes: 6666666.59080.peg.1141

10. frdo, EC 1.18.1.2
   Reduced ferredoxin + NADP+ => Oxidized ferredoxin + H+ + NADPH  (cytosol)
   Genes: 6666666.59080.peg.4443

11. hydrogenase (ubiquinone-8: 2 protons)
   Hydrogen [cytosol] + 2 H+ [cytosol] + Ubiquinone-8 [cytosol] => 2 H+ [extracellular space] + Ubiquinol-8 [cytosol]
   Genes: ((6666666.59080.peg.1180 or 6666666.59080.peg.3498) and (6666666.59080.peg.3501 or 6666666.59080.peg.1179)) or ((6666666.59080.peg.937 or 6666666.59080.peg.1185) and 6666666.59080.peg.1181 and 6666666.59080.peg.3174 and 6666666.59080.peg.3173 and 6666666.59080.peg.3173 and 6666666.59080.peg.3175 and 6666666.59080.peg.3172 and 6666666.59080.peg.3173 and 6666666.59080.peg.3177 and (6666666.59080.peg.3176 or 6666666.59080.peg.2967))

12. NADH dehydrogenase (ubiquinone-8 )
   H+ + NADH + Ubiquinone-8 => NAD+ + Ubiquinol-8  (cytosol)
   Genes: 6666666.59080.peg.1322

13. NADH dehydrogenase (ubiquinone-8 & 3.5 protons), EC 1.6.5.3
   4.5 H+ [cytosol] + NADH [cytosol] + Ubiquinone-8 [cytosol] => 3.5 H+ [extracellular space] + NAD+ [cytosol] + Ubiquinol-8 [cytosol]
   Genes: 6666666.59080.peg.2726 and 6666666.59080.peg.2725 and 6666666.59080.peg.2727 and 6666666.59080.peg.2723 and 6666666.59080.peg.2732 and 6666666.59080.peg.2729 and 6666666.59080.peg.2734 and 6666666.59080.peg.2728 and 6666666.59080.peg.2724 and 6666666.59080.peg.2731 and 6666666.59080.peg.2730 and 6666666.59080.peg.2733 and 6666666.59080.peg.2735 and 6666666.59080.peg.2733

14. Cytochrome c nitrite reductase
   6 Ferricytochrome c + 2 H2O + Ammonium <=> 6 Ferrocytochrome C + 8 H+ + Nitrite  (cytosol)
   Genes: 6666666.59080.peg.4601

15. nitrite Reductase (NADH), EC 1.7.1.15, 1.7.1.4
   5 H+ + 3 NADH + Nitrite => 2 H2O + 3 NAD+ + Ammonium  (cytosol)
   Genes: 6666666.59080.peg.3848 and 6666666.59080.peg.3847

16. Nitrite reductase (NADP), EC 1.7.1.4
   5 H+ + 3 NADPH + Nitrite => 2 H2O + 3 NADP+ + Ammonium  (cytosol)
   Genes: 6666666.59080.peg.3848 or 6666666.59080.peg.3847

17. cytochrome oxidase bd (menaquinol-8: 2 protons)
   2 H+ [cytosol] + Menaquinol 8 [cytosol] + 0.5 O2 [cytosol] => H2O [cytosol] + 2 H+ [extracellular space] + Menaquinone 8 [cytosol]
   Genes: (6666666.59080.peg.937 or 6666666.59080.peg.1185) or 6666666.59080.peg.589 or 6666666.59080.peg.592 or (6666666.59080.peg.1186 or 6666666.59080.peg.938) or 6666666.59080.peg.590 or 6666666.59080.peg.591 or 6666666.59080.peg.925

18. Hydrogenase (menaquinone8: 2 protons)
   Hydrogen [cytosol] + 2 H+ [cytosol] + Menaquinone 8 [cytosol] => 2 H+ [extracellular space] + Menaquinol 8 [cytosol]
   Genes: (6666666.59080.peg.1180 or 6666666.59080.peg.3498) and (6666666.59080.peg.3501 or 6666666.59080.peg.1179)

19. Dimethyl sulfoxide reductase (Menaquinol 8)
   Dimethyl sulfoxide + Menaquinol 8 => Dimethyl sulfide + H2O + Menaquinone 8  (cytosol)
   Genes: (6666666.59080.peg.1097 or 6666666.59080.peg.1876) and (6666666.59080.peg.1875 or 6666666.59080.peg.1874 or 6666666.59080.peg.1096) and (6666666.59080.peg.1877 or 6666666.59080.peg.1098)

20. NADH dehydrogenase (menaquinone-8 & 0 protons)
   H+ + Menaquinone 8 + NADH => Menaquinol 8 + NAD+  (cytosol)
   Genes: 6666666.59080.peg.1322

21. Selenate reductase (Menaquinol)
   Menaquinol 8 [cytosol] + selenate [extracellular space] => H2O [extracellular space] + Menaquinone 8 [cytosol] + selenite [extracellular space]
   Genes: ECSE_1708 and ECSE_1709 and ECSE_1710 and ECSE_1701

22. Trimethylamine N-oxide reductase menaquinol 8 (extracellular)
   H+ [extracellular space] + Menaquinol 8 [cytosol] + Trimethylamine N-oxide [extracellular space] <=> H2O [extracellular space] + Menaquinone 8 [cytosol] + trimethylamine [extracellular space]
   Genes: (6666666.59080.peg.1203 or 6666666.59080.peg.4054 or 6666666.59080.peg.2284) or 6666666.59080.peg.1202 or 6666666.59080.peg.2285

23. biomass345
   0.0030965 10-Formyltetrahydrofolate + 0.0030965 2-Demethylmenaquinone 8 + 0.0030965 5-Methyltetrahydrofolate + 0.0030965 acyl carrier protein + 0.025011 Peptidoglycan polymer (n subunits) + 0.0030965 Adenosylcobalamin + 0.42793 L-alanine + 0.0030965 S-Adenosyl-L-methionine + 0.2467 L-argininium(1+) + 0.20083 L-asparagine + 0.20083 L-aspartate(1-) + 40.1102 ATP + 0.0030965 calcium(2+) + 0.0030965 Chloride + 0.010648 cardiolipin (tetraoctadecanoyl, n-C18:0) + 0.010648 cardiolipin (14-methyl-hexadecanoyl, anteiso-C17) + 0.010648 cardiolipin (15-methyl-hexadecanoyl, iso-C17) + 0.0030965 CoA + 0.0030965 Co2+ + 0.025011 core oligosaccharide lipid A + 0.084104 CTP + 0.0030965 Cu2+ + 0.076146 L-cysteine + 0.016021 dATP + 0.016021 dCTP + 0.016021 dGTP + DNA replication + 0.016021 dTTP + 0.0030965 FAD + 0.0030965 Fe2+ + 0.0030965 Fe3+ + 0.21909 L-glutamine + 0.21909 L-glutamate(1-) + 0.50987 Glycine + 0.0030965 Reduced glutathione + 0.13541 GTP + 35.5403 H2O + 0.079264 L-histidine + 0.2418 L-isoleucine + 0.0030965 potassium + 0.37539 L-leucine + 0.28544 L-lysinium(1+) + 0.1278 L-methionine + 0.0030965 magnesium + 0.0030965 Mn2+ + 0.0030965 Menaquinone 8 + 0.0030965 NAD+ + 0.0030965 NADP+ + 0.010648 phosphatidylethanolamine (dioctadecanoyl, n-C18:0) + 0.010648 Phosphatidylethanolamine (14-methyl-hexadecanoyl, anteiso-C17) + 0.010648 Phosphatidylethanolamine (15-methyl-hexadecanoyl, iso-C17) + 0.010648 Phosphatidylglycerol (dioctadecanoyl, n-C18:0) + 0.010648 Phosphatidylglycerol (14-methyl-hexadecanoyl, anteiso-C17) + 0.010648 Phosphatidylglycerol (15-methyl-hexadecanoyl, iso-C17) + 0.15452 L-phenylalanine + 0.0030965 Protoheme + 0.18435 L-proline + Protein biosynthesis + 0.0030965 Putrescine + 0.0030965 Pyridoxal 5-phosphate + 0.0030965 Ubiquinone-8 + 0.0030965 Riboflavin + RNA transcription + 0.17946 L-serine + 0.0030965 Siroheme + 0.0030965 sulfate + 0.0030965 Spermidine + 0.0030965 5,6,7,8-Tetrahydrofolate + 0.0030965 Thiamine diphosphate + 0.21107 L-threonine + 0.047202 L-tryptophan + 0.12068 L-tyrosine + 0.025011 Undecaprenyl diphosphate + 0.090832 UTP + 0.35223 L-valine + 0.0030965 Zinc => 0.025011 Peptidoglycan polymer (n-1 subunits) + 40 ADP + 0.0030965 apoprotein + Produced biomass + 0.0030965 Cobinamide + 0.0030965 5,6-Dimethylbenzimidazole + 40 H+ + 39.9969 phosphate + 0.4846 Diphosphate  (cytosol)

24. Trimethylamine N-oxide reductase demethylmenaquinol 8 (extracellular)
   2-Demethylmenaquinol 8 [cytosol] + H+ [extracellular space] + Trimethylamine N-oxide [extracellular space] <=> 2-Demethylmenaquinone 8 [cytosol] + H2O [extracellular space] + trimethylamine [extracellular space]
   Genes: (6666666.59080.peg.1203 or 6666666.59080.peg.4054 or 6666666.59080.peg.2284) or 6666666.59080.peg.1202 or 6666666.59080.peg.2285

25. Hydrogenase (Demethylmenaquinone-8: 2 protons), EC 1.18.99.1
   2-Demethylmenaquinone 8 + Hydrogen => 2-Demethylmenaquinol 8  (cytosol)
   Genes: (6666666.59080.peg.1180 or 6666666.59080.peg.3498) and (6666666.59080.peg.3501 or 6666666.59080.peg.1179)

26. Dimethyl sulfoxide reductase (Demethylmenaquinol 8)
   2-Demethylmenaquinol 8 + Dimethyl sulfoxide => 2-Demethylmenaquinone 8 + Dimethyl sulfide + H2O  (cytosol)
   Genes: (6666666.59080.peg.1097 or 6666666.59080.peg.1876) and (6666666.59080.peg.1875 or 6666666.59080.peg.1874 or 6666666.59080.peg.1096) and (6666666.59080.peg.1877 or 6666666.59080.peg.1098)

27. NADH dehydrogenase (demethylmenaquinone-8 & 0 protons)
   2-Demethylmenaquinone 8 + H+ + NADH => 2-Demethylmenaquinol 8 + NAD+  (cytosol)
   Genes: 6666666.59080.peg.1322

28. Selenate reductase (2-demethylmenaquinone)
   2-Demethylmenaquinol 8 [cytosol] + selenate [extracellular space] => 2-Demethylmenaquinone 8 [cytosol] + H2O [extracellular space] + selenite [extracellular space]
   Genes: ECSE_1708 and ECSE_1709 and ECSE_1710 and ECSE_1701

29. Trimethylamine N-oxide reductase (demethylmenaquinol 8)
   2-Demethylmenaquinol 8 + H+ + Trimethylamine N-oxide => 2-Demethylmenaquinone 8 + H2O + trimethylamine  (cytosol)
   Genes: (6666666.59080.peg.1097 or 6666666.59080.peg.1876) and (6666666.59080.peg.1875 or 6666666.59080.peg.1874 or 6666666.59080.peg.1096) and (6666666.59080.peg.1877 or 6666666.59080.peg.1098)

30. Trimethylamine N-oxide reductase (menaquinol 8)
   H+ + Menaquinol 8 + Trimethylamine N-oxide => H2O + Menaquinone 8 + trimethylamine  (cytosol)
   Genes: (6666666.59080.peg.1097 or 6666666.59080.peg.1876) and (6666666.59080.peg.1875 or 6666666.59080.peg.1874 or 6666666.59080.peg.1096) and (6666666.59080.peg.1877 or 6666666.59080.peg.1098)

Genes: 6666666.59080.peg.4255, 6666666.59080.peg.4253, 6666666.59080.peg.4254, 6666666.59080.peg.4257, 6666666.59080.peg.4250, 6666666.59080.peg.4251, 6666666.59080.peg.4252, 6666666.59080.peg.4256, 6666666.59080.peg.4249, 6666666.59080.peg.591, 6666666.59080.peg.589, 6666666.59080.peg.592, 6666666.59080.peg.937, 6666666.59080.peg.1185, 6666666.59080.peg.1186, 6666666.59080.peg.938, 6666666.59080.peg.925, 6666666.59080.peg.1088, 6666666.59080.peg.1087, 6666666.59080.peg.590, 6666666.59080.peg.1097, 6666666.59080.peg.1876, 6666666.59080.peg.1875, 6666666.59080.peg.1874, 6666666.59080.peg.1096, 6666666.59080.peg.1877, 6666666.59080.peg.1098, 6666666.59080.peg.1719, 6666666.59080.peg.1720, 6666666.59080.peg.4611, 6666666.59080.peg.4613, 6666666.59080.peg.4612, 6666666.59080.peg.4410, 6666666.59080.peg.4409, 6666666.59080.peg.4408, 6666666.59080.peg.1721, 6666666.59080.peg.4407, 6666666.59080.peg.1722, 6666666.59080.peg.1141, 6666666.59080.peg.4443, 6666666.59080.peg.1180, 6666666.59080.peg.3498, 6666666.59080.peg.3501, 6666666.59080.peg.1179, 6666666.59080.peg.1181, 6666666.59080.peg.3174, 6666666.59080.peg.3173, 6666666.59080.peg.3175, 6666666.59080.peg.3172, 6666666.59080.peg.3177, 6666666.59080.peg.3176, 6666666.59080.peg.2967, 6666666.59080.peg.1322, 6666666.59080.peg.2726, 6666666.59080.peg.2725, 6666666.59080.peg.2727, 6666666.59080.peg.2723, 6666666.59080.peg.2732, 6666666.59080.peg.2729, 6666666.59080.peg.2734, 6666666.59080.peg.2728, 6666666.59080.peg.2724, 6666666.59080.peg.2731, 6666666.59080.peg.2730, 6666666.59080.peg.2733, 6666666.59080.peg.2735, 6666666.59080.peg.3848, 6666666.59080.peg.3847, 6666666.59080.peg.4601, ECSE_1708, ECSE_1709, ECSE_1710, ECSE_1701, 6666666.59080.peg.1203, 6666666.59080.peg.4054, 6666666.59080.peg.2284, 6666666.59080.peg.1202, 6666666.59080.peg.2285